SRR9222463.asm1 (Gibbons-Lab/2021_microbiome_course_data): Alanine and Aspartate Metabolism
Organism: an organism or community that the file does not name
8 reactions and 14 genes.
The model file names no subsystems; reactions are grouped by the subsystem or pathway that their identifiers have in BiGG, VMH, KEGG or MetaCyc, so a group may be only a fragment of its pathway.

1. Alanine racemase (ALAR), EC 5.1.1.1
   L-Alanine <-> D-Alanine  (cytosol)
   Genes: k79_161_28 or k79_77_47

2. D-Amino acid dehydrogenase (DAAD), EC 1.4.99.1
   D-Alanine + FAD + H2O -> FADH2 + Ammonium + Pyruvate  (cytosol)
   Genes: k79_62_75

3. L-alanine transaminase (ALATA_L), EC 2.6.1.2
   2-Oxoglutarate + L-Alanine <-> L-Glutamate + Pyruvate  (cytosol)
   Genes: k79_153_32 or k79_60_20

4. Aspartate transaminase (ASPTA), EC 2.6.1.1
   2-Oxoglutarate + L-Aspartate <-> L-Glutamate + Oxaloacetate  (cytosol)
   Genes: k79_133_34 or k79_153_32 or k79_164_24 or k79_50_85 or k79_60_20

5. L-asparaginase (ASNNpp), EC 3.5.1.1, 3.5.1.38, 3.5.5.4
   L-Asparagine + H2O -> L-Aspartate + Ammonium  (periplasm)
   Genes: k79_164_10

6. L-asparaginase (ASNN), EC 3.5.1.1, 3.5.1.38, 3.5.5.4
   L-Asparagine + H2O -> L-Aspartate + Ammonium  (cytosol)
   Genes: k79_164_10 or k79_169_12 or k79_169_15 or k79_57_21

7. Asparagine synthase (glutamine-hydrolysing) (ASNS1), EC 6.3.5.4
   L-Aspartate + ATP + L-Glutamine + H2O -> AMP + L-Asparagine + L-Glutamate + H+ + Diphosphate  (cytosol)
   Genes: k79_12_16 or k79_169_15

8. Asparagine synthetase (ASNS2), EC 6.3.1.1, 6.3.5.4
   L-Aspartate + ATP + Ammonium -> AMP + L-Asparagine + H+ + Diphosphate  (cytosol)
   Genes: k79_164_10 or k79_169_15 or k79_65_2

Genes: k79_161_28, k79_77_47, k79_153_32, k79_60_20, k79_164_10, k79_169_12, k79_169_15, k79_57_21, k79_12_16, k79_65_2, k79_133_34, k79_164_24, k79_50_85, k79_62_75